Cardiolipin Biosynthesis CL(i-13:0/i-13:0/20:0/23:0) (SMP0382581)

Organism: Homo sapiens
Category: Metabolite Pathway / Metabolic

Summary
Cardiolipin (CL) is an important component of the inner mitochondrial membrane where it constitutes about 20% of the total lipid composition. It is essential for the optimal function of numerous enzymes that are involved in mitochondrial energy metabolism (Wikipedia). Cardiolipin biosynthesis occurs mainly in the mitochondria, but there also exists an alternative synthesis route for CDP-diacylglycerol that takes place in the endoplasmic reticulum. This second route may supplement this pathway. All membrane-localized enzymes are coloured dark green in the image. First, dihydroxyacetone phosphate (or glycerone phosphate) from glycolysis is used by the cytosolic enzyme glycerol-3-phosphate dehydrogenase [NAD(+)] to synthesize sn-glycerol 3-phosphate. Second, the mitochondrial outer membrane enzyme glycerol-3-phosphate acyltransferase esterifies an acyl-group to the sn-1 position of sn-glycerol 3-phosphate to form 1-acyl-sn-glycerol 3-phosphate (lysophosphatidic acid or LPA). Third, the enzyme 1-acyl-sn-glycerol-3-phosphate acyltransferase converts LPA into phosphatidic acid (PA or 1,2-diacyl-sn-glycerol 3-phosphate) by esterifying an acyl-group to the sn-2 position of the glycerol backbone. PA is then transferred to the inner mitochondrial membrane to continue cardiolipin synthesis. Fourth, magnesium-dependent phosphatidate cytidylyltransferase catalyzes the conversion of PA into CDP-diacylglycerol. Fifth, CDP-diacylglycerol--glycerol-3-phosphate 3-phosphatidyltransferase synthesizes phosphatidylglycerophosphate (PGP). Sixth, phosphatidylglycerophosphatase and protein-tyrosine phosphatase dephosphorylates PGP to form phosphatidylglycerol (PG). Last, cardiolipin synthase catalyzes the synthesis of cardiolipin by transferring a phosphatidyl group from a second CDP-diacylglycerol to PG. It requires a divalent metal cation cofactor.

Proteins
Glycerol-3-phosphate dehydrogenase [NAD(+)], cytoplasmic (GPD1, P21695); 1-Acyl-sn-glycerol-3-phosphate acyltransferase epsilon (AGPAT5, Q9NUQ2); Phosphatidate cytidylyltransferase 2 (CDS2, O95674); CDP-diacylglycerol--glycerol-3-phosphate 3-phosphatidyltransferase, mitochondrial (PGS1, Q32NB8); Phosphatidylglycerophosphatase and protein-tyrosine phosphatase 1 (PTPMT1, Q8WUK0); Cardiolipin synthase (CRLS1, Q9UJA2); Glycerol-3-phosphate acyltransferase

Genes in the diagram
GPAM

Metabolites
CDP-DG(i-13:0/i-13:0); Coenzyme A; Cytidine monophosphate; Cytidine triphosphate; Dihydroxyacetone phosphate; Glycerol 3-phosphate; Hydrogen Ion; Isotridecanoyl-CoA; LysoPA(i-13:0/0:0); NAD; NADH; PA(i-13:0/i-13:0); PG(16:0/16:0); PGP(i-13:0/i-13:0); Phosphate; Pyrophosphate; Water

Reactions among these elements
1. Dihydroxyacetone phosphate + NADH => Glycerol 3-phosphate + NAD; catalysed by Glycerol-3-phosphate dehydrogenase [NAD(+)], cytoplasmic (GPD1)
2. Isotridecanoyl-CoA + Glycerol 3-phosphate => Coenzyme A + LysoPA(i-13:0/0:0); catalysed by Glycerol-3-phosphate acyltransferase (GPAM)
3. LysoPA(i-13:0/0:0) + Isotridecanoyl-CoA => PA(i-13:0/i-13:0) + Coenzyme A; catalysed by 1-Acyl-sn-glycerol-3-phosphate acyltransferase epsilon (AGPAT5)
4. Cytidine triphosphate + PA(i-13:0/i-13:0) => Pyrophosphate + CDP-DG(i-13:0/i-13:0); catalysed by Phosphatidate cytidylyltransferase 2 (CDS2)
5. CDP-DG(i-13:0/i-13:0) + Glycerol 3-phosphate => PGP(i-13:0/i-13:0) + Cytidine monophosphate; catalysed by CDP-diacylglycerol--glycerol-3-phosphate 3-phosphatidyltransferase, mitochondrial (PGS1)

References
PMID 16678169, PMID 21173190, PMID 22409430, PMID 18238778, PMID 16460752, PMID 24549054, PMID 7772607, PMID 14702039, PMID 17974005